One subsystem of Parageobacillus_toebii_MAG_01_testmultiplegenomes (TheMEMOLab/SalmonMicrobialGenomeAtlas_SMGA), a genome-scale metabolic model of Parageobacillus toebii: 11 reactions and 22 genes.

1. aldehyde dehydrogenase (aminoacetaldehyde, nad[c])
   Aminoacetaldehyde + H2O + NAD+ <=> Glycine + 2 H+ + NADH  (cytosol)
   Genes: Parageobacillus_toebii_MAG_01__testmultiplegenomes.RAST.CDS.1126 or Parageobacillus_toebii_MAG_01__testmultiplegenomes.RAST.CDS.1576

2. acetaldehyde dehydrogenase (acetylating), EC 1.2.1.10
   Acetaldehyde + CoA + NAD+ <=> Acetyl-CoA + H+ + NADH  (cytosol)
   Genes: (Parageobacillus_toebii_MAG_01__testmultiplegenomes.RAST.CDS.2053 or Parageobacillus_toebii_MAG_01__testmultiplegenomes.RAST.CDS.705) or Parageobacillus_toebii_MAG_01__testmultiplegenomes.RAST.CDS.428

3. Acetyl-CoA:carbon-dioxide ligase (ADP-forming)
   Acetyl-CoA + Carboxybiotin-carboxyl-carrier protein => Holocarboxylase (biotin covalent bound to Lys residue of apoC) + Malonyl-CoA  (cytosol)
   Genes: (Parageobacillus_toebii_MAG_01__testmultiplegenomes.RAST.CDS.928 or Parageobacillus_toebii_MAG_01__testmultiplegenomes.RAST.CDS.150 or Parageobacillus_toebii_MAG_01__testmultiplegenomes.RAST.CDS.2243) and (Parageobacillus_toebii_MAG_01__testmultiplegenomes.RAST.CDS.2242 or Parageobacillus_toebii_MAG_01__testmultiplegenomes.RAST.CDS.150 or Parageobacillus_toebii_MAG_01__testmultiplegenomes.RAST.CDS.928)

4. acetate kinase, EC 2.7.2.1, 2.7.2.15
   Acetate + ATP <=> Acetyl phosphate + ADP  (cytosol)
   Genes: Parageobacillus_toebii_MAG_01__testmultiplegenomes.RAST.CDS.1670

5. alcohol dehydrogenase (glycerol), EC 1.1.1.21, 1.1.1.72
   D-Glyceraldehyde + H+ + NADH <=> Glycerol + NAD+  (cytosol)
   Genes: Parageobacillus_toebii_MAG_01__testmultiplegenomes.RAST.CDS.705 or Parageobacillus_toebii_MAG_01__testmultiplegenomes.RAST.CDS.2053

6. Alcohol Dehydrogenase (D-Lactaldehyde)
   (R)-lactaldehyde + NAD+ => H+ + methylglyoxal + NADH  (cytosol)
   Genes: (Parageobacillus_toebii_MAG_01__testmultiplegenomes.RAST.CDS.2286 or Parageobacillus_toebii_MAG_01__testmultiplegenomes.RAST.CDS.1845) or (Parageobacillus_toebii_MAG_01__testmultiplegenomes.RAST.CDS.1845 or Parageobacillus_toebii_MAG_01__testmultiplegenomes.RAST.CDS.2286)

7. alcohol dehydrogenase Propanal
   H+ + NADH + Propanal <=> NAD+ + 1-Propanol  (cytosol)
   Genes: Parageobacillus_toebii_MAG_01__testmultiplegenomes.RAST.CDS.2053 or Parageobacillus_toebii_MAG_01__testmultiplegenomes.RAST.CDS.705

8. Dihydroxyacetone phosphotransferase, EC 2.7.1.121
   glycerone + Phosphoenolpyruvate => Dihydroxyacetone phosphate + Pyruvate  (cytosol)
   Genes: Parageobacillus_toebii_MAG_01__testmultiplegenomes.RAST.CDS.2138 or Parageobacillus_toebii_MAG_01__testmultiplegenomes.RAST.CDS.2137

9. 2-aceto-2-hydroxybutanoate synthase, EC 2.2.1.6
   2-Oxobutanoate + H+ + Pyruvate => (S)-2-Aceto-2-hydroxybutanoate + CO2  (cytosol)
   Genes: Parageobacillus_toebii_MAG_01__testmultiplegenomes.RAST.CDS.1481

10. pyruvate dehydrogenase, EC 1.2.1, 1.2.1.51, 1.2.4.1
   CoA + NAD+ + Pyruvate => Acetyl-CoA + CO2 + NADH  (cytosol)
   Genes: Parageobacillus_toebii_MAG_01__testmultiplegenomes.RAST.CDS.2232 or Parageobacillus_toebii_MAG_01__testmultiplegenomes.RAST.CDS.2233 or (Parageobacillus_toebii_MAG_01__testmultiplegenomes.RAST.CDS.1329 or Parageobacillus_toebii_MAG_01__testmultiplegenomes.RAST.CDS.2235) or Parageobacillus_toebii_MAG_01__testmultiplegenomes.RAST.CDS.2234

11. pyruvate formate lyase, EC 2.3.1.54
   CoA + Pyruvate => Acetyl-CoA + Formate  (cytosol)
   Genes: Parageobacillus_toebii_MAG_01__testmultiplegenomes.RAST.CDS.1573 or Parageobacillus_toebii_MAG_01__testmultiplegenomes.RAST.CDS.75

Genes: Parageobacillus_toebii_MAG_01__testmultiplegenomes.RAST.CDS.1126, Parageobacillus_toebii_MAG_01__testmultiplegenomes.RAST.CDS.1576, Parageobacillus_toebii_MAG_01__testmultiplegenomes.RAST.CDS.2053, Parageobacillus_toebii_MAG_01__testmultiplegenomes.RAST.CDS.705, Parageobacillus_toebii_MAG_01__testmultiplegenomes.RAST.CDS.428, Parageobacillus_toebii_MAG_01__testmultiplegenomes.RAST.CDS.928, Parageobacillus_toebii_MAG_01__testmultiplegenomes.RAST.CDS.150, Parageobacillus_toebii_MAG_01__testmultiplegenomes.RAST.CDS.2243, Parageobacillus_toebii_MAG_01__testmultiplegenomes.RAST.CDS.2242, Parageobacillus_toebii_MAG_01__testmultiplegenomes.RAST.CDS.1481, Parageobacillus_toebii_MAG_01__testmultiplegenomes.RAST.CDS.1670, Parageobacillus_toebii_MAG_01__testmultiplegenomes.RAST.CDS.2286, Parageobacillus_toebii_MAG_01__testmultiplegenomes.RAST.CDS.1845, Parageobacillus_toebii_MAG_01__testmultiplegenomes.RAST.CDS.2138, Parageobacillus_toebii_MAG_01__testmultiplegenomes.RAST.CDS.2137, Parageobacillus_toebii_MAG_01__testmultiplegenomes.RAST.CDS.2232, Parageobacillus_toebii_MAG_01__testmultiplegenomes.RAST.CDS.2233, Parageobacillus_toebii_MAG_01__testmultiplegenomes.RAST.CDS.1329, Parageobacillus_toebii_MAG_01__testmultiplegenomes.RAST.CDS.2235, Parageobacillus_toebii_MAG_01__testmultiplegenomes.RAST.CDS.2234, Parageobacillus_toebii_MAG_01__testmultiplegenomes.RAST.CDS.1573, Parageobacillus_toebii_MAG_01__testmultiplegenomes.RAST.CDS.75

Subsystem: Pyruvate metabolism